A KEGG organism pathway
Organism: Candidatus Peribacter riflensis (Prokaryotes > Bacteria > Bacteria incertae sedis > Peribacter)
Genes are placed on KEGG's reference pathway by orthology. The organism may not use every step.
Only part of this genome's gene assignments is listed here.

Reactions:
L-Glutamate => N-Acetyl-L-glutamate. Acetyl-CoA + L-Glutamate <=> CoA + N-Acetyl-L-glutamate (R00259, EC 2.3.1.1). Catalysed by bifunctional N-acetylglutamate synthase/kinase: PeribacterA2_0565.
N-Acetyl-L-glutamate => N-Acetyl-L-glutamate 5-phosphate. ATP + N-Acetyl-L-glutamate <=> ADP + N-Acetyl-L-glutamate 5-phosphate (R02649, EC 2.7.2.8). Catalysed by bifunctional N-acetylglutamate synthase/kinase: PeribacterA2_0565.
3-Methyl-2-oxobutanoic acid + Acetyl-CoA => alpha-Isopropylmalate. alpha-Isopropylmalate + CoA <=> Acetyl-CoA + 3-Methyl-2-oxobutanoic acid + H2O (R01213, EC 2.3.3.13). Catalysed by 2-isopropylmalate synthase: PeribacterA2_0195.
2-Oxoglutarate => Succinyl-CoA. 2 Reduced ferredoxin + Succinyl-CoA + CO2 + 2 H+ <=> 2 Oxidized ferredoxin + 2-Oxoglutarate + CoA (R01197, EC 1.2.7.11, 1.2.7.3). Catalysed by 2-oxoglutarate/2-oxoacid ferredoxin oxidoreductase subunit alpha: PeribacterA2_0852; 2-oxoglutarate/2-oxoacid ferredoxin oxidoreductase subunit beta: PeribacterA2_0851.
Pyruvate => Acetyl-CoA. 2 Reduced ferredoxin + Acetyl-CoA + CO2 + 2 H+ <=> 2 Oxidized ferredoxin + Pyruvate + CoA (R01196, EC 1.2.7.11). Catalysed by 2-oxoglutarate/2-oxoacid ferredoxin oxidoreductase subunit alpha: PeribacterA2_0852; 2-oxoglutarate/2-oxoacid ferredoxin oxidoreductase subunit beta: PeribacterA2_0851.
L-Alanine <=> Pyruvate. L-Alanine + Glyoxylate <=> Pyruvate + Glycine (R00369, EC 2.6.1.44). Catalysed by alanine-glyoxylate transaminase / serine-glyoxylate transaminase / serine-pyruvate transaminase: PeribacterA2_1047.

The pathway described above: 2-Oxocarboxylic acid metabolism - Candidatus Peribacter riflensis
KEGG pathway prf01210
Class: Pathway map
